mandelate degradation I in an organism or community that the file does not name
Subsystem of 378_genome (pavan-kumar-s/community_modelling), a genome-scale metabolic model of an organism or community that the file does not name. It holds 6 reactions and 2 genes.

1. 4-hydroxybenzaldehyde:NAD+ oxidoreductase, EC 1.2.1.28
   H2O + NAD + p-Hydroxybenzaldehyde ⇌ 2 H+ + NADH + 4-Hydroxybenzoate  (cytosol)
   Genes: NODE_1_2214912_2216345
   KEGG R01293; MetaNetX MNXR105209

2. Benzaldehyde:NAD+ oxidoreductase, EC 1.2.1.29
   H2O + NAD + Benzaldehyde ⇌ 2 H+ + NADH + Benzoate  (cytosol)
   Genes: NODE_1_2214897_2216339
   KEGG R01419, R01486; MetaNetX MNXR96365

3. p-Methylbenzaldehyde:NADP+ oxidoreductase, EC 1.2.1.28
   H2O + NADP + p-Tolualdehyde ⇌ 2 H+ + NADPH + Toluate  (cytosol)
   KEGG R05289; MetaNetX MNXR109459

4. rxn03934, EC 1.2.1.28
   H2O + NADP + o-Tolualdehyde ⇌ 2 H+ + NADPH + o-Toluate  (cytosol)
   KEGG R05663; MetaNetX MNXR109745

5. rxn03935, EC 1.2.1.28
   H2O + NADP + m-Tolualdehyde ⇌ 2 H+ + NADPH + m-toluate  (cytosol)
   KEGG R05664; MetaNetX MNXR109746

6. 3-hydroxybenzaldehyde:NAD+ oxidoreductase, EC 1.2.1.28
   H2O + NAD + 3-Hydroxybenzaldehyde ⇌ 2 H+ + NADH + 3-Hydroxybenzoate  (cytosol)
   Genes: NODE_1_2214912_2216345
   KEGG R07667; MetaNetX MNXR111262

Genes: NODE_1_2214912_2216345, NODE_1_2214897_2216339